Pathway: Amino sugar and nucleotide sugar metabolism - Helicobacter pylori G27
KEGG pathway hpg00520
Organism: Helicobacter pylori G27 (Prokaryotes > Bacteria > Campylobacterota > Helicobacter)
Projected from a reference pathway through KEGG orthologs, so not all of it need apply to this organism.
Class: Metabolism > Carbohydrate metabolism

UDP-MurNAc biosynthesis, Fru-6P => UDP-MurNAc (module M00995, complete in this genome):
1) D-Fructose 6-phosphate => D-Glucosamine 6-phosphate. L-Glutamine + D-Fructose 6-phosphate <=> L-Glutamate + D-Glucosamine 6-phosphate (R00768, EC 2.6.1.16). Catalysed by glutamine---fructose-6-phosphate transaminase (isomerizing): HPG27_1453.
2) D-Glucosamine 6-phosphate <=> alpha-D-Glucosamine 1-phosphate. alpha-D-Glucosamine 1-phosphate <=> D-Glucosamine 6-phosphate (R02060, EC 5.4.2.10). Catalysed by phosphoglucosamine mutase: ureC (HPG27_70).
3) alpha-D-Glucosamine 1-phosphate => N-Acetyl-alpha-D-glucosamine 1-phosphate. Acetyl-CoA + alpha-D-Glucosamine 1-phosphate <=> CoA + N-Acetyl-alpha-D-glucosamine 1-phosphate (R05332, EC 2.3.1.157). Catalysed by bifunctional UDP-N-acetylglucosamine pyrophosphorylase / glucosamine-1-phosphate N-acetyltransferase: glmU (HPG27_641).
4) N-Acetyl-alpha-D-glucosamine 1-phosphate => UDP-N-acetyl-alpha-D-glucosamine. UTP + N-Acetyl-alpha-D-glucosamine 1-phosphate <=> Diphosphate + UDP-N-acetyl-alpha-D-glucosamine (R00416, EC 2.7.7.23). Catalysed by bifunctional UDP-N-acetylglucosamine pyrophosphorylase / glucosamine-1-phosphate N-acetyltransferase: glmU.
5) UDP-N-acetyl-alpha-D-glucosamine => UDP-N-acetyl-3-(1-carboxyvinyl)-D-glucosamine. Phosphoenolpyruvate + UDP-N-acetyl-alpha-D-glucosamine <=> UDP-N-acetyl-3-(1-carboxyvinyl)-D-glucosamine + Orthophosphate (R00660, EC 2.5.1.7). Catalysed by UDP-N-acetylglucosamine 1-carboxyvinyltransferase: HPG27_610.
6) UDP-N-acetyl-3-(1-carboxyvinyl)-D-glucosamine => UDP-N-acetylmuramate. UDP-N-acetylmuramate + NAD+ <=> UDP-N-acetyl-3-(1-carboxyvinyl)-D-glucosamine + NADH + H+ (R03191, EC 1.3.1.98). Catalysed by UDP-N-acetylmuramate dehydrogenase: HPG27_1341. Alternatively: UDP-N-acetylmuramate + NADP+ <=> UDP-N-acetyl-3-(1-carboxyvinyl)-D-glucosamine + NADPH + H+ (R03192, EC 1.3.1.98). Catalysed by UDP-N-acetylmuramate dehydrogenase: HPG27_1341.

UDP-Glc biosynthesis, Glc => UDP-Glc (module M00549, complete in this genome):
1) alpha-D-Glucose => alpha-D-Glucose 6-phosphate. ATP + alpha-D-Glucose <=> ADP + alpha-D-Glucose 6-phosphate (R01786, EC 2.7.1.2). Catalysed by glucokinase: HPG27_1044.
2) alpha-D-Glucose 6-phosphate <=> D-Glucose 1-phosphate. D-Glucose 1-phosphate <=> alpha-D-Glucose 6-phosphate (R00959, EC 5.4.2.2). Catalysed by phosphomannomutase / phosphoglucomutase: HPG27_1220.
3) D-Glucose 1-phosphate <=> UDP-glucose. UTP + D-Glucose 1-phosphate <=> Diphosphate + UDP-glucose (R00289, EC 2.7.7.9). Catalysed by UTP--glucose-1-phosphate uridylyltransferase: HPG27_608.

GDP-Man biosynthesis, Man => GDP-Man (module M01015, partly present):
1) D-Mannose => D-Mannose 6-phosphate. Reaction R01326. No gene is listed for this step.
2) D-Mannose 6-phosphate <=> D-Mannose 1-phosphate (R01818, EC 5.4.2.8). Catalysed by phosphomannomutase / phosphoglucomutase: HPG27_1220.
3) D-Mannose 1-phosphate <=> GDP-mannose. GTP + D-Mannose 1-phosphate <=> Diphosphate + GDP-mannose (R00885, EC 2.7.7.13). Catalysed by mannose-1-phosphate guanylyltransferase: algA (HPG27_38).

Further reactions:
* UDP-glucose <=> UDP-alpha-D-galactose (R00291, EC 5.1.3.2). Catalysed by UDP-glucose 4-epimerase: HPG27_1036.
* alpha-D-Glucose 6-phosphate <=> beta-D-Fructose 6-phosphate (R02740, EC 5.3.1.9). Catalysed by glucose-6-phosphate isomerase: HPG27_1110.
* alpha-D-Glucose 6-phosphate <=> D-Fructose 6-phosphate (R13199, EC 5.3.1.9). Catalysed by glucose-6-phosphate isomerase: HPG27_1110.

Compounds on the reference map, across all species:
UDP-glucose; D-Glucose; UDP-N-acetyl-alpha-D-glucosamine; UDP-alpha-D-galactose; D-Fructose 6-phosphate; D-Fructose; GDP-mannose; D-Glucose 1-phosphate; CMP-N-acetylneuraminate; N-Acetyl-D-glucosamine; D-Mannose; UDP-glucuronate; D-Xylose; UDP-D-xylose; D-Glucuronate; UDP-N-acetyl-D-galactosamine; D-Arabinose; L-Arabinose; alpha-D-Glucose; N-Acetylneuraminate; D-Mannose 6-phosphate; GDP-L-fucose; D-Glucosamine; D-Galacturonate; D-Glucosamine 6-phosphate; N-Acetyl-D-glucosamine 6-phosphate; GDP-glucose; alpha-D-Galactose 1-phosphate; Chitin; ADP-glucose; CDP-glucose; UDP-D-galacturonate; D-Mannose 1-phosphate; N-Acetyl-D-mannosamine; alpha-D-Glucose 6-phosphate; Pectin; Chitosan; UDP-L-arabinose; GDP-D-mannuronate; alpha-D-Galactose; Ferricytochrome b5; Ferrocytochrome b5; L-Fucose; UDP-N-acetylmuramate; N-Acetyl-D-galactosamine; UDP-N-acetyl-D-mannosamine; CDP-4-dehydro-6-deoxy-D-glucose; GDP-4-dehydro-6-deoxy-D-mannose; UDP-apiose; Chitobiose; CDP-abequose; UDP-L-rhamnose; GDP-L-galactose; 1,4-beta-D-Xylan; Arabinan; N-Acetylmuramate; GDP-6-deoxy-D-talose; L-Fucose 1-phosphate; GDP-6-deoxy-D-mannose; N-Glycoloyl-neuraminate; CDP-3,6-dideoxy-D-glucose; CDP-3,6-dideoxy-D-mannose; CMP-N-glycoloylneuraminate; UDP-alpha-D-galactofuranose; beta-L-Arabinose 1-phosphate; 1-Phospho-alpha-D-galacturonate; UDP-4-dehydro-6-deoxy-D-glucose; N-Acetyl-D-mannosamine 6-phosphate; CDP-4-dehydro-3,6-dideoxy-D-glucose; N-Acetyl-alpha-D-glucosamine 1-phosphate; UDP-N-acetyl-2-amino-2-deoxy-D-glucuronate; UDP-2-acetamido-4-dehydro-2,6-dideoxyglucose; UDP-2-acetamido-4-amino-2,4,6-trideoxy-alpha-D-glucose; UDP-N-acetyl-3-(1-carboxyvinyl)-D-glucosamine; D-Glucuronate 1-phosphate; D-Glucosaminide; alpha-D-Glucosamine 1-phosphate; UDP-N-acetyl-D-mannosaminouronate; N-Acetylneuraminate 9-phosphate; D-Galactosamine 6-phosphate; UDP-6-sulfoquinovose; UDP-N-acetyl-D-galactosaminuronic acid; GDP-L-gulose; UDP-L-Ara4N; UDP-L-Ara4FN; UDP-L-Ara4O; Undecaprenyl phosphate alpha-L-Ara4FN; Undecaprenyl phosphate alpha-L-Ara4N; alpha-D-Arabinopyranose 1-phosphate; N-Acetylmuramic acid 6-phosphate; GDP-D-arabinopyranose; CDP-4-dehydro-3,6-dideoxy-D-glucose epimer; CDP-ascarylose; UDP-4-keto-rhamnose; N-Acetyl-alpha-D-galactosamine 1-phosphate; UDP-L-arabinofuranose; UDP-2,3-diacetamido-2,3-dideoxy-alpha-D-glucuronate; UDP-2,3-diacetamido-2,3-dideoxy-alpha-D-mannuronate; 1,6-Anhydro-N-acetyl-beta-muramate; UDP-2-acetamido-2,6-dideoxy-beta-L-arabino-hexos-4-ulose; UDP-4-amino-4,6-dideoxy-N-acetyl-beta-L-altrosamine; UDP-2,4-bis(acetamido)-2,4,6-trideoxy-beta-L-altropyranose; 2,4-Bis(acetamido)-2,4,6-trideoxy-beta-L-altropyranose; Pseudaminic acid; CMP-pseudaminic acid; UDP-N,N'-diacetylbacillosamine; UDP-2-acetamido-3-amino-2,3-dideoxy-alpha-D-glucuronate; UDP-2-acetamido-2-deoxy-alpha-D-ribo-hex-3-uluronate; N,N'-Diacetyllegionaminate; CMP-N,N'-diacetyllegionaminate; 2,4-Diacetamido-2,4,6-trideoxy-D-mannopyranose; GDP-4-amino-4,6-dideoxy-alpha-D-mannose; GDP-4-acetamido-4,6-dideoxy-alpha-D-mannose; 3-Deoxy-D-glycero-D-galacto-non-2-ulopyranosonate; N-Acetylmuramic acid alpha-1-phosphate; 3-Deoxy-D-glycero-D-galacto-non-2-ulopyranosonate 9-phosphate; CMP-3-deoxy-D-glycero-D-galacto-non-2-ulopyranosonate; alpha-D-Galactosamine 1-phosphate

Modules complete in this genome:
* UDP-Glc biosynthesis, Glc => UDP-Glc (M00549)
* UDP-GlcNAc biosynthesis, prokaryotes, Fru-6P => UDP-GlcNAc (M00909)
* UDP-MurNAc biosynthesis, Fru-6P => UDP-MurNAc (M00995)

Related pathways:
* Glycolysis / Gluconeogenesis; Pentose and glucuronate interconversions; Fructose and mannose metabolism; Galactose metabolism; Starch and sucrose metabolism; Lipopolysaccharide biosynthesis; Peptidoglycan biosynthesis
